Sterol Biosynthesis in an organism or community that the file does not name
Subsystem of Saccharomyces (27410/group-assignment-2021-Group-69420-lycopene-production-in-S.cerevisiae), a genome-scale metabolic model of an organism or community that the file does not name. It holds 6 reactions and 3 genes.
The model file names no subsystems; reactions are grouped by the subsystem or pathway that their identifiers have in BiGG, VMH, KEGG or MetaCyc, so a group may be only a fragment of its pathway.

1. Mevalonate kinase  atp, EC 2.7.1.36
   ATP + R Mevalonate → ADP + H+ + R 5 Phosphomevalonate  (cytosol)
   Genes: NP_013935.1

2. Phosphomevalonate kinase, EC 2.7.4.2
   ATP + R 5 Phosphomevalonate → ADP + R 5 Diphosphomevalonate  (cytosol)
   Genes: NP_013947.1

3. Diphosphomevalonate decarboxylase, EC 4.1.1.33
   ATP + R 5 Diphosphomevalonate → ADP + CO2 + Isopentenyl diphosphate + Phosphate  (cytosol)
   Genes: NP_014441.1

4. Mevalonate kinase  ctp, EC 2.7.1.36
   CTP + R Mevalonate → CDP + H+ + R 5 Phosphomevalonate  (cytosol)
   Genes: NP_013935.1

5. Mevalonate kinase  gtp, EC 2.7.1.36
   GTP + R Mevalonate → GDP + H+ + R 5 Phosphomevalonate  (cytosol)
   Genes: NP_013935.1

6. Mevalonate kinase  utp, EC 2.7.1.36
   UTP + R Mevalonate → H+ + UDP + R 5 Phosphomevalonate  (cytosol)
   Genes: NP_013935.1